One subsystem of AGORA2 Streptococcus dysgalactiae subsp equisimilis GGS 124, a genome-scale metabolic model of Streptococcus dysgalactiae subsp equisimilis GGS 124, version 2.01: 7 reactions and 7 genes.

- L-alanine <-> D-alanine in the cytosol. Alanine Racemase (EC 5.1.1.1), encoded by 486410.3.1835.peg.
- 2 D-alanine + ATP -> ADP + D-Alanyl-D-alanine + proton + hydrogenphosphate in the cytosol. D-alanine--D-alanine ligase (EC 6.3.2.4), no gene assigned.
- N(omega)-(L-Arginino)succinate <-> L-arginine + Fumarate in the cytosol. Argininosuccinate Lyase (EC 4.3.2.1), encoded by 486410.3.34_25.peg.
- N-acetyl-L-aspartate(2-) + Water -> Acetate + L-aspartate in the cytosol. N-Acetyl-L-Aspartate Amidohydrolase (EC 3.5.1.15), encoded by SDEG_RS08980.
- L-aspartate + ATP + Ammonium -> AMP + L-asparagine + proton + Diphosphate in the cytosol. asparagine synthetase (EC 6.3.1.1), encoded by 486410.3.1523.peg.
- L-asparagine + Water -> L-aspartate + Ammonium in the cytosol. L-Asparagine Amidohydrolase / Cyanoamino Acid Metabolism / Nitrogen Metabolism Ec:3.5.1.1 Ec:3.5.1.38, encoded by 486410.3.1821_15.peg.
- 2-Oxoglutarate + L-aspartate <-> L-glutamate + Oxaloacetate in the cytosol. Aspartate Transaminase (EC 2.6.1.1), encoded by 486410.3.634.peg or 486410.3.715.peg.

Subsystem: Alanine and aspartate metabolism